A KEGG organism pathway
Organism: Mycolicibacter virginiensis (Prokaryotes > Bacteria > Actinomycetota > Mycolicibacter)
Projected from a reference pathway through KEGG orthologs, so not all of it need apply to this organism.

## Reaction sequence 1
1. Nitrate => Nitrite. Nitrite + Acceptor + H2O <=> Nitrate + Reduced acceptor (R00798, EC 1.7.99.-). Catalysed by nitrate reductase / nitrite oxidoreductase, alpha subunit: MJO54_06525; nitrate reductase / nitrite oxidoreductase, beta subunit: narH (MJO54_06530); nitrate reductase gamma subunit: narI (MJO54_06540). Alternatively: Nitrate + Hydroquinone <=> Nitrite + Quinone + H2O (R09497, EC 1.7.5.1). Catalysed by nitrate reductase / nitrite oxidoreductase, alpha subunit: MJO54_06525; nitrate reductase / nitrite oxidoreductase, beta subunit: narH; nitrate reductase gamma subunit: narI.
2. Nitrite => Ammonia. Ammonia + 3 NAD+ + 2 H2O <=> Nitrite + 3 NADH + 3 H+ (R00787, EC 1.7.1.15). Catalysed by nitrite reductase (NADH) large subunit: nirB (MJO54_01205); nitrite reductase (NADH) small subunit: nirD (MJO54_01210).

## Reaction sequence 2 (genes listed for only part of it)
1. Nitrate => Nitrite. Reaction R00798 (MJO54_06525, narH, narI), as in step 1 of reaction sequence 1.
2. Nitrite => Nitric oxide. Nitric oxide + H2O + Ferricytochrome c <=> Nitrite + Ferrocytochrome c + H+ (R00783, EC 1.7.2.1). Catalysed by nitrite reductase (NO-forming): MJO54_07755. Alternatively: Nitric oxide + H2O + Oxidized azurin <=> Nitrite + Reduced azurin + H+ (R00785, EC 1.7.2.1). Catalysed by nitrite reductase (NO-forming): MJO54_07755.
3. Nitric oxide => Nitrous oxide. 2 Nitric oxide + 2 Ferrocytochrome c + 2 H+ <=> Nitrous oxide + 2 Ferricytochrome c + H2O (R00294, EC 1.7.2.5). Catalysed by nitric oxide reductase subunit B: MJO54_16910.
4. Nitrous oxide => Nitrogen. Reaction R02804. No gene is listed for this step.

Name of this pathway: Nitrogen cycle - Mycolicibacter virginiensis
KEGG pathway mvm01310
Class: Pathway map

This map is essentially the same as map00910 Nitrogen metabolism, but an emphasis here is how chemical compounds are transformed as a biogeochemical cycle and how different microorganisms are involved in specific transformation processes represented by KEGG module M numbers. They include: nitrogen fixation of converting atmospheric nitrogen to ammonia by diazotrophs, such as Rhizobium and Klebsiella, nitrification or oxidation of ammonia to nitrite and nitrate by denitrifying bacteria, such as Nitrosospira, denitrification or reduction of nitrate ultimately to molecular nitrogen by denitrifying bacteria, such as Pseudomonas, dissimilatory nitrate reduction from nitrate to ammonia by many bacteria including Enterobacteria, and annamox or anaerobic ammonium oxidation for conversion of nitrite and ammonium ion directly to molecular nitrogen by certain Planctomycetota. In the nitrogen cycle, eukaryotes are involved only in the energy-consuming assimilatory nitrate reduction. More details of organism groups responsible for each transformation step can be viewed from Taxonomy mapping.

## Modules complete in this genome
  Dissimilatory nitrate reduction, nitrate => ammonia (M00530)
